One subsystem of ecoli_k12_genome (kshitijtandon/fisabio-gapseq-workshop), a genome-scale metabolic model of an organism or community that the file does not name: 9 reactions and 5 genes.

reaction | equation | compartment | EC | gene rule | PMID
Pyridoxine:NADP+ 4-oxidoreductase | NADP + Pyridoxol <=> H+ + NADPH + Pyridoxal | cytosol | 1.1.1.65 | NP_415924.1 | -
ATP:pyridoxal 5'-phosphotransferase | ATP + Pyridoxal => H+ + ADP + Pyridoxal phosphate | cytosol | 2.7.1.35 | NP_416153.1 or NP_416913.1 | -
pyridoxine 5'-phosphate oxidase (anaerboic | NAD + Pyridoxine phosphate <=> H+ + NADH + Pyridoxal phosphate | cytosol | 1.4.3.5 | NP_416155.1 | -
Pyridoxamine:oxygen oxidoreductase (deaminating) | H2O + O2 + PM => H2O2 + NH3 + Pyridoxal | cytosol | 1.4.3.5 | NP_416155.1 | -
Pyridoxine:oxygen oxidoreductase (deaminating) | O2 + Pyridoxol => H2O2 + Pyridoxal | cytosol | 1.4.3.5 | NP_414845.1 or NP_416155.1 | -
ATP:pyridoxine 5'-phosphotransferase | ATP + Pyridoxol => H+ + ADP + Pyridoxine phosphate | cytosol | 2.7.1.35 | NP_416153.1 or NP_416913.1 | -
Pyridoxine 5-phosphate:oxygen oxidoreductase (deaminating) | O2 + Pyridoxine phosphate => H2O2 + Pyridoxal phosphate | cytosol | 1.4.3.5 | NP_416155.1 | -
ATP:pyridoxal 5'-phosphotransferase | ATP + PM => H+ + ADP + Pyridoxamine phosphate | cytosol | 2.7.1.35 | NP_416153.1 or NP_416913.1 | -
Pyridoxamine-5'-phosphate:oxygen oxidoreductase (deaminating) | H2O + O2 + Pyridoxamine phosphate => H2O2 + NH3 + Pyridoxal phosphate | cytosol | 1.4.3.5 | NP_416155.1 | -

Subsystem: pyridoxal 5'-phosphate salvage I